YL44 (AGStecher/OMM12-Resource): S-adenosyl-L-methionine salvage I
Organism: Akkermansia muciniphila
4 reactions and 3 genes.

1. 5-Methyltetrahydropteroyltri-L-glutamate:L-homocysteine S-methyltransferase, EC 2.1.1.14
   Homocysteine + 5-Methyltetrahydropteroyltri-L-glutamate → L-Methionine + Tetrahydropteroyltri-L-glutamate  (cytosol)
   Genes: QQR32709_1

2. ATP:L-methionine S-adenosyltransferase, EC 2.5.1.6, 2.4.2.13
   H2O + ATP + L-Methionine → PPi + Phosphate + H+ + S-Adenosyl-L-methionine  (cytosol)
   Genes: QQR33207_1

3. 5-methyltetrahydropteroyltri-L-glutamate:L-selenohomocysteine Se-methyltransferase, EC 2.1.1.14
   5-Methyltetrahydropteroyltri-L-glutamate + Selenohomocysteine ⇌ Tetrahydropteroyltri-L-glutamate + Selenomethionine  (cytosol)
   Genes: QQR32709_1 or QQR34041_1

4. ATP:L-selenomethione S-adenosyltransferase, EC 2.5.1.6, 2.4.2.13
   H2O + ATP + Selenomethionine → PPi + Phosphate + H+ + Se-Adenosylselenomethionine  (cytosol)
   Genes: QQR33207_1